One subsystem of AGORA2 Prevotella denticola DSM20614, a genome-scale metabolic model of Prevotella denticola DSM20614, version 2.01: 9 reactions and 9 genes.
Reactions are grouped by the subsystem they have in other AGORA2 strains.

1. 5aizc decarboxylase, EC 4.1.1.21
   5-amino-1-(5-phospho-D-ribosyl)imidazole-4-carboxylate + proton => 5-amino-1-(5-phospho-D-ribosyl)imidazole + Carbon dioxide  (cytoplasm)
   Genes: (unknown gene and g.207238.CDS.288) or g.207238.CDS.288

2. 5-Nucleotidase (IMP), EC 3.1.3.5, 3.1.3.99
   Water + IMP => Inosine + hydrogenphosphate  (cytoplasm)
   Genes: g.207238.CDS.334 or g.207238.CDS.2229 or g.207238.CDS.420

3. Purine-Nucleoside Phosphorylase (Inosine), EC 2.4.2.1, 2.4.2.15
   Inosine + hydrogenphosphate <=> Hypoxanthine + alpha-D-Ribose 1-phosphate  (cytoplasm)
   Genes: g.207238.CDS.1501 or g.207238.CDS.396

4. Purine-Nucleoside Phosphorylase (Deoxyinosine), EC 2.4.2.1, 2.4.2.4
   Deoxyinosine + hydrogenphosphate <=> 2-Deoxy-D-ribose 1-phosphate + Hypoxanthine  (cytoplasm)
   Genes: g.207238.CDS.396 or g.207238.CDS.1501

5. Purine-Nucleoside Phosphorylase (Deoxyadenosine), EC 2.4.2.1
   2-deoxyadenosine + hydrogenphosphate <=> 2-Deoxy-D-ribose 1-phosphate + Adenine  (cytoplasm)
   Genes: g.207238.CDS.1501 or g.207238.CDS.396

6. Purine-Nucleoside Phosphorylase (Deoxyguanosine), EC 2.4.2.1, 2.4.2.4
   Deoxyguanosine + hydrogenphosphate <=> 2-Deoxy-D-ribose 1-phosphate + Guanine  (cytoplasm)
   Genes: g.207238.CDS.1501 or g.207238.CDS.396

7. Purine-Nucleoside Phosphorylase (Guanosine), EC 2.4.2.1, 2.4.2.15
   Guanosine + hydrogenphosphate <=> Guanine + alpha-D-Ribose 1-phosphate  (cytoplasm)
   Genes: g.207238.CDS.396 or g.207238.CDS.1501

8. Ureidoglycine aminohydrolase, EC 3.5.3.26
   Water + Ureidoglycine <=> Ammonium + (-)-Ureidoglycolate  (cytoplasm)
   Genes: g.207238.CDS.1671

9. Xanthine phosphoribosyltransferase, reversible, EC 2.4.2.22, 2.4.2.8
   Diphosphate + Xanthosine 5-phosphate <=> 5-Phospho-alpha-D-ribose 1-diphosphate + Xanthine  (cytoplasm)
   Genes: g.207238.CDS.17 or g.207238.CDS.1891

Genes: g.207238.CDS.288, g.207238.CDS.334, g.207238.CDS.2229, g.207238.CDS.420, g.207238.CDS.1501, g.207238.CDS.396, g.207238.CDS.1671, g.207238.CDS.17, g.207238.CDS.1891

Subsystem: Purine catabolism